Pathway: Glycolysis / Gluconeogenesis - Rickettsia prowazekii NMRC Madrid E
KEGG pathway rpn00010
Organism: Rickettsia prowazekii NMRC Madrid E (Prokaryotes > Bacteria > Alphaproteobacteria > Rickettsia)
The steps and any description are KEGG's general ones. This genome's genes are matched to them by orthology.
Class: Metabolism > Carbohydrate metabolism

Pyruvate oxidation, pyruvate => acetyl-CoA (module M00307, complete in this genome)
1. Pyruvate + Thiamin diphosphate => 2-(alpha-Hydroxyethyl)thiamine diphosphate. Pyruvate + Thiamin diphosphate <=> 2-(alpha-Hydroxyethyl)thiamine diphosphate + CO2 (R00014, EC 1.2.4.1). Catalysed by pyruvate dehydrogenase E1 component subunit alpha: H374_8290; pyruvate dehydrogenase E1 component subunit beta: H374_8280.
2. 2-(alpha-Hydroxyethyl)thiamine diphosphate + Enzyme N6-(lipoyl)lysine <=> [Dihydrolipoyllysine-residue acetyltransferase] S-acetyldihydrolipoyllysine + Thiamin diphosphate (R03270, EC 1.2.4.1). Catalysed by pyruvate dehydrogenase E1 component subunit alpha: H374_8290; pyruvate dehydrogenase E1 component subunit beta: H374_8280.
3. [Dihydrolipoyllysine-residue acetyltransferase] S-acetyldihydrolipoyllysine <=> Acetyl-CoA + Enzyme N6-(dihydrolipoyl)lysine. Acetyl-CoA + Enzyme N6-(dihydrolipoyl)lysine <=> CoA + [Dihydrolipoyllysine-residue acetyltransferase] S-acetyldihydrolipoyllysine (R02569, EC 2.3.1.12). Catalysed by pyruvate dehydrogenase E2 component (dihydrolipoyllysine-residue acetyltransferase): H374_5380.
* Alternative to steps 1-3: Pyruvate => Acetyl-CoA. Pyruvate + CoA + NAD+ <=> Acetyl-CoA + CO2 + NADH + H+ (R00209, EC 1.2.1.104). Catalysed by pyruvate dehydrogenase E1 component subunit alpha: H374_8290; pyruvate dehydrogenase E1 component subunit beta: H374_8280; dihydrolipoyl dehydrogenase: H374_6100, H374_2410; pyruvate dehydrogenase E2 component (dihydrolipoyllysine-residue acetyltransferase): H374_5380.
4. Enzyme N6-(dihydrolipoyl)lysine <=> Enzyme N6-(lipoyl)lysine. Enzyme N6-(dihydrolipoyl)lysine + NAD+ <=> Enzyme N6-(lipoyl)lysine + NADH + H+ (R07618, EC 1.8.1.4). Catalysed by dihydrolipoyl dehydrogenase: H374_6100, H374_2410.

Further reactions
* Pyruvate <=> Phosphoenolpyruvate. ATP + Pyruvate + Orthophosphate <=> AMP + Phosphoenolpyruvate + Diphosphate (R00206, EC 2.7.9.1). Catalysed by pyruvate, orthophosphate dikinase: H374_5750.

Modules complete in this genome
* Pyruvate oxidation, pyruvate => acetyl-CoA (M00307)
